Purine metabolism in Dorea formicigenerans ATCC 27755
Subsystem of Dorea formicigenerans ATCC 27755 (cgj-tang/MAMBO_MCMC_run), a genome-scale metabolic model of Dorea formicigenerans ATCC 27755. It holds 3 reactions and 3 genes.
The model file names no subsystems; reactions are grouped by the subsystem or pathway that their identifiers have in BiGG, VMH, KEGG or MetaCyc, so a group may be only a fragment of its pathway.

1. Allatoin transport in via proton symport (ALLTNt2r)
   Allantoin [extracellular] + H+ [extracellular] <-> Allantoin [cytosol] + H+ [cytosol]
   Genes: g.1356.peg.1552

2. Guanosine ribohydrolase (GNNUC), EC 3.2.2.1
   Guanosine + H2O -> Guanine + D-ribose  (cytosol)
   Genes: g.1356.peg.12 or g.1356.peg.441

3. nucleoside-diphosphate kinase (ATP:IDP) (NDPK9), EC 2.7.4.6
   ATP + IDP(3-) <-> ADP + ITP(3-)  (cytosol)

Genes: g.1356.peg.1552, g.1356.peg.12, g.1356.peg.441